One subsystem of SRR9274695.asm1 (Gibbons-Lab/2021_microbiome_course_data), a genome-scale metabolic model of an organism or community that the file does not name: 5 reactions and 5 genes.
The model file names no subsystems; reactions are grouped by the subsystem or pathway that their identifiers have in BiGG, VMH, KEGG or MetaCyc, so a group may be only a fragment of its pathway.

reaction | equation | compartment | EC | gene rule | PMID
Malic enzyme (NAD) | L-Malate + Nicotinamide adenine dinucleotide → CO2 + Nicotinamide adenine dinucleotide - reduced + Pyruvate | cytosol | 1.1.1.38, 1.1.1.39 | k141_201_5 | -
Malic enzyme (NADP) | L-Malate + Nicotinamide adenine dinucleotide phosphate → CO2 + Nicotinamide adenine dinucleotide phosphate - reduced + Pyruvate | cytosol | 1.1.1.40 | k141_201_5 | -
Inorganic diphosphatase | H2O + Diphosphate → H+ + 2 Phosphate | cytosol | 3.6.1.1 | k141_176_38 or k141_195_11 or k141_39_11 | -
Inorganic triphosphatase | H2O + Inorganic triphosphate → H+ + Phosphate + Diphosphate | cytosol | 3.6.1.25 | k141_195_11 | -
Phosphoenolpyruvate carboxykinase | ATP + Oxaloacetate → ADP + CO2 + Phosphoenolpyruvate | cytosol | 4.1.1.49 | k141_143_11 | -

Genes: k141_201_5, k141_176_38, k141_195_11, k141_39_11, k141_143_11

Subsystem: Anaplerotic Reactions